Nicotinate and nicotinamide metabolism - Corynebacterium diphtheriae HC01
KEGG pathway cdt00760
Organism: Corynebacterium diphtheriae HC01 (Prokaryotes > Bacteria > Actinomycetota > Corynebacterium)
Projected from a reference pathway through KEGG orthologs, so not all of it need apply to this organism.
Class: Metabolism > Metabolism of cofactors and vitamins

## NAD biosynthesis, aspartate => quinolinate => NAD (module M00115, complete in this genome)
1) L-Aspartate => Iminoaspartate. L-Aspartate + Oxygen <=> Iminoaspartate + Hydrogen peroxide (R00481, EC 1.4.3.16). Catalysed by L-aspartate oxidase: nadB (CDHC01_2148).
2) Iminoaspartate => Quinolinate. Quinolinate + 2 H2O + Orthophosphate <=> Iminoaspartate + Glycerone phosphate (R04292, EC 2.5.1.72). Catalysed by quinolinate synthase: nadA (CDHC01_2147).
3) Quinolinate => Nicotinate D-ribonucleotide. Nicotinate D-ribonucleotide + Diphosphate + CO2 <=> Quinolinate + 5-Phospho-alpha-D-ribose 1-diphosphate (R03348, EC 2.4.2.19). Catalysed by nicotinate-nucleotide pyrophosphorylase (carboxylating): nadC (CDHC01_2149).
4) Nicotinate D-ribonucleotide <=> Deamino-NAD+. ATP + Nicotinate D-ribonucleotide <=> Diphosphate + Deamino-NAD+ (R03005, EC 2.7.7.18). Catalysed by nicotinate-nucleotide adenylyltransferase: nadD (CDHC01_1709).
5) Deamino-NAD+ => NAD+. ATP + Deamino-NAD+ + Ammonia <=> AMP + Diphosphate + NAD+ (R00189, EC 6.3.1.5). Catalysed by NAD+ synthase: nadE (CDHC01_1784).

## Further reactions
  Succinate semialdehyde => Succinate. Succinate semialdehyde + NAD+ + H2O <=> Succinate + NADH + H+ (R00713, EC 1.2.1.16). Catalysed by succinate-semialdehyde dehydrogenase / glutarate-semialdehyde dehydrogenase: CDHC01_0746, CDHC01_2216.
  Succinate semialdehyde => Succinate. Succinate semialdehyde + NADP+ + H2O <=> Succinate + NADPH + H+ (R00714, EC 1.2.1.16, 1.2.1.79). Catalysed by succinate-semialdehyde dehydrogenase / glutarate-semialdehyde dehydrogenase: CDHC01_0746, CDHC01_2216.
  Nicotinate D-ribonucleotide <=> Nicotinate. Nicotinate D-ribonucleotide + Diphosphate + ADP + Orthophosphate <=> Nicotinate + 5-Phospho-alpha-D-ribose 1-diphosphate + ATP + H2O + H+ (R01724, EC 6.3.4.21). Catalysed by nicotinate phosphoribosyltransferase: CDHC01_1767.
  Nicotinate D-ribonucleotide => Nicotinate D-ribonucleoside. Nicotinate D-ribonucleotide + H2O <=> Nicotinate D-ribonucleoside + Orthophosphate (R03346, EC 3.1.3.5). Catalysed by 5'-nucleotidase: CDHC01_1629.
  Nicotinate D-ribonucleoside <=> Nicotinate. Nicotinate D-ribonucleoside + Orthophosphate <=> Nicotinate + alpha-D-Ribose 1-phosphate + H+ (R02295, EC 2.4.2.1). Catalysed by purine-nucleoside phosphorylase: deoD (CDHC01_0224).
  Deamino-NAD+ => Nicotinate D-ribonucleotide. Deamino-NAD+ + H2O <=> AMP + Nicotinate D-ribonucleotide (R03004, EC 3.6.1.22). Catalysed by NAD+ diphosphatase: CDHC01_0661.
  Nicotinamide => Nicotinate. Nicotinamide + H2O <=> Nicotinate + Ammonia (R01268, EC 3.5.1.19). Catalysed by nicotinamidase/pyrazinamidase: CDHC01_1749.
  NAD+ => Nicotinamide D-ribonucleotide. NAD+ + H2O <=> AMP + Nicotinamide D-ribonucleotide (R00103, EC 3.6.1.22). Catalysed by NAD+ diphosphatase: CDHC01_0661.
  Nicotinamide D-ribonucleotide <=> NAD+. ATP + Nicotinamide D-ribonucleotide <=> Diphosphate + NAD+ (R00137, EC 2.7.7.18). Catalysed by nicotinate-nucleotide adenylyltransferase: nadD.
  NAD+ => NADP+. ATP + NAD+ <=> ADP + NADP+ (R00104, EC 2.7.1.23). Catalysed by NAD+ kinase: ppnK (CDHC01_1110).
  Nicotinamide D-ribonucleotide => Nicotinate D-ribonucleotide. Nicotinamide D-ribonucleotide + H2O <=> Nicotinate D-ribonucleotide + Ammonia (R02322, EC 3.5.1.42). Catalysed by nicotinamide-nucleotide amidase: CDHC01_1402.
  Nicotinamide D-ribonucleotide => Nicotinamide-beta-riboside. Nicotinamide D-ribonucleotide + H2O <=> Nicotinamide-beta-riboside + Orthophosphate (R02323, EC 3.1.3.5). Catalysed by 5'-nucleotidase: CDHC01_1629.
  Nicotinamide-beta-riboside <=> Nicotinamide. Nicotinamide-beta-riboside + Orthophosphate <=> Nicotinamide + alpha-D-Ribose 1-phosphate (R02294, EC 2.4.2.1). Catalysed by purine-nucleoside phosphorylase: deoD.

## Modules complete in this genome
  NAD biosynthesis, aspartate => quinolinate => NAD (M00115)
